One subsystem of 1392836.0 (lanl/friendlyNets), a genome-scale metabolic model of Lachnospiraceae bacterium TWA4: 11 reactions and 4 genes.
The model file names no subsystems; reactions are grouped by the subsystem or pathway that their identifiers have in BiGG, VMH, KEGG or MetaCyc, so a group may be only a fragment of its pathway.

- R-3-hydroxypalmitoyl-acyl-carrierprotein- + NADP <=> 3-oxohexadecanoyl-acp + NADPH in the cytosol. (3R)-3-Hydroxypalmitoyl-[acyl-carrier-protein]:NADP+ oxidoreductase (EC 1.1.1.100, 2.3.1.85, 2.3.1.86), encoded by KIR02609.1.
- D-3-Hydroxydodecanoyl-[acp] + NADP <=> 3-oxododecanoyl-acp + NADPH in the cytosol. (3R)-3-Hydroxydodecanoyl-[acyl-carrier-protein]:NADP+ oxidoreductase (EC 1.1.1.100, 2.3.1.85, 2.3.1.86), encoded by KIR02609.1.
- (R)-3-Hydroxydecanoyl-[acyl-carrier protein] + NADP <=> 3-oxodecanoyl-acp + NADPH + H+ in the cytosol. (3R)-3-Hydroxydecanoyl-[acyl-carrier-protein]:NADP+ oxidoreductase (EC 1.1.1.100, 2.3.1.85, 2.3.1.86), encoded by KIR02609.1.
- D-3-Hydroxyhexanoyl-[acp] + NADP <=> 3-Oxohexanoyl-[acp] + NADPH in the cytosol. (3R)-3-Hydroxyhexanoyl-[acyl-carrier-protein]:NADP+ oxidoreductase (EC 1.1.1.100, 2.3.1.85, 2.3.1.86), encoded by KIR02609.1.
- (R)-3-Hydroxybutanoyl-[acyl-carrier protein] + NADP <=> Acetoacetyl-ACP + NADPH in the cytosol. (3R)-3-Hydroxybutanoyl-[acyl-carrier protein]:NADP+ oxidoreductase (EC 1.1.1.100, 2.3.1.85, 2.3.1.86), encoded by KIR02609.1.
- ATP + CoA + Palmitate => Palmitoyl-CoA + PPi + AMP + H+ in the cytosol. Palmitate:CoA ligase (AMP-forming) (EC 6.2.1.3), encoded by KIR02329.1.
- HMA + NADP <=> 3-oxotetradecanoyl-acp + NADPH in the cytosol. (3R)-3-Hydroxytetradecanoyl-[acyl-carrier-protein]:NADP+ oxidoreductase (EC 1.1.1.100, 2.3.1.85, 2.3.1.86), encoded by KIR02609.1.
- Acetyl-CoA + ACP <=> Acetyl-ACP + CoA in the cytosol. acetyl-CoA:[acyl-carrier-protein] S-acetyltransferase (EC 2.3.1.179, 2.3.1.180, 2.3.1.38), encoded by KIR03389.1.
- ATP + Acetyl-CoA + H2CO3 => ADP + Phosphate + H+ + Malonyl-CoA in the cytosol. Acetyl-CoA:carbon-dioxide ligase (ADP-forming) (EC 6.4.1.2), encoded by KIR03077.1 or KIR03077.1.
- H+ + Malonyl-CoA + ACP <=> Malonyl-acyl-carrierprotein- + CoA in the cytosol. Malonyl-CoA:[acyl-carrier-protein] S-malonyltransferase (EC 2.3.1.39, 2.3.1.85, 2.3.1.86), encoded by KIR03389.1.
- (R)-3-Hydroxyoctanoyl-[acyl-carrier protein] + NADP <=> 3-oxooctanoyl-acp + NADPH + H+ in the cytosol. (3R)-3-Hydroxyoctanoyl-[acyl-carrier-protein]:NADP+ oxidoreductase (EC 1.1.1.100, 2.3.1.85, 2.3.1.86), encoded by KIR02609.1.

Subsystem: Fatty acid biosynthesis